Methane metabolism in Salmonella enterica subsp enterica serovar Agona str 11 A 05
Subsystem of AGORA2 Salmonella enterica subsp enterica serovar Agona str 11 A 05, a genome-scale metabolic model of Salmonella enterica subsp enterica serovar Agona str 11 A 05, version 2.01. It holds 5 reactions and 6 genes.

- D-arabino-6-Phospho-hex-3-ulose <-> D-Fructose 6-phosphate in the cytosol. 6-phospho-3-hexuloisomerase (EC 5.3.1.27), encoded by SA11_RS13150 or (WP_001149561.1 or SA11_RS14365). MetaNetX MNXR85335.
- alpha,beta-Dihydroxyethyl-ThDP + formaldehyde <-> glycerone + H+ + Thiamine diphosphate in the cytosol. alpha,beta-Dihydroxyethyl-TPP:formaldehyde glycolaldehydetransferase, encoded by WP_000006778.1.
- formaldehyde + D-xylulose 5-phosphate(2-) <-> glycerone + Glyceraldehyde 3-phosphate in the cytosol. D-Xylulose-5-phosphate:formaldehyde glycolaldehydetransferase, encoded by WP_000006778.1.
- hydroxymethylglutathione + NAD+ <-> S-formylglutathionate(1-) + H+ + NADH in the cytosol. formaldehyde dehydrogenase (EC 1.1.1, 1.1.1.284), encoded by SA11_RS20690. MetaNetX MNXR2062.
- S-(hydroxymethyl)glutathione(1-) + NADP+ <-> S-formylglutathionate(1-) + H+ + NADPH in the cytosol. S-(hydroxymethyl)glutathione:NADP+ oxidoreductase (EC 1.1.1.284), encoded by WP_000646110.1 or SA11_RS20690. MetaNetX MNXR8605.

Genes: SA11_RS13150, WP_001149561.1, SA11_RS14365, WP_000006778.1, SA11_RS20690, WP_000646110.1